Methionine and cysteine metabolism in Bifidobacterium adolescentis ATCC 15703
Subsystem of Bifidobacterium adolescentis ATCC 15703 (Lishijiagg/GEM_for_AI_training), a genome-scale metabolic model of Bifidobacterium adolescentis ATCC 15703. It holds 5 reactions and 5 genes.
The model file names no subsystems; reactions are grouped by the subsystem or pathway that their identifiers have in BiGG, VMH, KEGG or MetaCyc, so a group may be only a fragment of its pathway.

1. Cysteine synthase (Thiosulfate) (CYSS3r)
   O-Acetylserine + Reduced thioredoxin + Thiosulfate(2-) <=> Acetate + L-cysteine + Proton + Sulfite + Oxidized thioredoxin  (cytosol)
   Genes: 367928.17.peg.529

2. Methyltransferase (5MTHCYST)
   5-Methyltetrahydropteroyltri-L-glutamate + S-Adenosyl-L-homocysteine + Proton <=> S-Adenosyl-L-methionine + Tetrahydropteroyltri-L-glutamate  (cytosol)
   Genes: 367928.17.peg.813

3. 5 methyltetrahydropteroyltriglutamate homocysteine S methyltransferase (MTHPTGHM)
   5-Methyltetrahydropteroyltri-L-glutamate + L-homocysteine => L-methionine + Tetrahydropteroyltri-L-glutamate  (cytosol)
   Genes: 367928.6.822_18.peg

4. L-Serine Ammonia-Lyase Ec:4.3.1.17 (r0060)
   L-serine => Ammonium + Pyruvate  (cytosol)
   Genes: 367928.17.peg.697

5. S-adenosylhomocysteine nucleosidase reversible (AHCYSNS_r), EC 3.2.2.9
   S-Adenosyl-L-homocysteine + Water <=> Adenine + S-Ribosyl-L-homocysteine  (cytosol)
   Genes: 367928.17.peg.298 and 367928.17.peg.298

Genes: 367928.17.peg.529, 367928.17.peg.813, 367928.6.822_18.peg, 367928.17.peg.697, 367928.17.peg.298